Nicotinate and nicotinamide metabolism in Shewanella loihica PV-4
Subsystem of KBase model GCF_000016065.1, a genome-scale metabolic model of Shewanella loihica PV-4. It holds 11 reactions and 12 genes.
The model file names no subsystems; reactions are grouped by the subsystem or pathway that their identifiers have in BiGG, VMH, KEGG or MetaCyc, so a group may be only a fragment of its pathway.

- H2O + Nicotinamide ribonucleotide => Phosphate + N-Ribosylnicotinamide in the cytosol. Nicotinamide ribonucleotide phosphohydrolase (EC 3.1.3.5), encoded by SHEW_RS06605 and SHEW_RS11085.
- Phosphate + N-Ribosylnicotinamide <=> H+ + Nicotinamide + Ribose 1-phosphate in the cytosol. N-Ribosylnicotinamide:orthophosphate ribosyltransferase (EC 2.4.2.1), encoded by SHEW_RS14515.
- Phosphate + Nicotinate D-ribonucleoside <=> H+ + Niacin + Ribose 1-phosphate in the cytosol. Nicotinate D-ribonucleoside:orthophosphate ribosyltransferase (EC 2.4.2.1), encoded by SHEW_RS14515.
- NAD + NADPH <=> NADH + NADP in the cytosol. NADPH:NAD+ oxidoreductase (B-specific) (EC 1.6.1.1, 1.6.1.2, 1.6.1.3), encoded by (SHEW_RS03405 and SHEW_RS03410) or SHEW_RS03400.
- ATP + NAD <=> NADP + ADP + H+ in the cytosol. ATP:NAD+ 2'-phosphotransferase (EC 2.7.1.23), encoded by SHEW_RS14320.
- O2 + L-Aspartate => H2O2 + H+ + Iminoaspartate in the cytosol. L-aspartate:oxygen oxidoreductase (EC 1.4.3.16), encoded by SHEW_RS05400.
- Glycerone-phosphate + Iminoaspartate => 2 H2O + Phosphate + Quinolinate in the cytosol. glycerone phosphate:iminosuccinate alkyltransferase (cyclizing) (EC 2.5.1.72), encoded by SHEW_RS09975.
- H+ + PRPP + Quinolinate => CO2 + PPi + Nicotinate ribonucleotide in the cytosol. Nicotinate-nucleotide:pyrophosphate phosphoribosyltransferase (carboxylating) (EC 2.4.2.19), encoded by SHEW_RS17760.
- H2O + Nicotinate ribonucleotide <=> Phosphate + Nicotinate D-ribonucleoside in the cytosol. Nicotinate D-ribonucleotide phosphohydrolase (EC 3.1.3.5), encoded by SHEW_RS06605 and SHEW_RS11085.
- ATP + Nicotinate ribonucleotide <=> PPi + Deamido-NAD in the cytosol. ATP:nicotinamide-nucleotide adenylyltransferase (EC 2.7.7.1, 2.7.7.18), encoded by SHEW_RS15165.
- ATP + NH3 + Deamido-NAD => NAD + PPi + AMP + 2 H+ in the cytosol. deamido-NAD+:ammonia ligase (AMP-forming) (EC 6.3.1.5, 6.3.5.1), encoded by SHEW_RS07575.

Genes: SHEW_RS09975, SHEW_RS06605, SHEW_RS11085, SHEW_RS17760, SHEW_RS15165, SHEW_RS14515, SHEW_RS03405, SHEW_RS03410, SHEW_RS03400, SHEW_RS14320, SHEW_RS05400, SHEW_RS07575